GCA_030284685.1 (dienerlab/2026_strain_course): 4-nitrophenol degradation II
Organism: an organism or community that the file does not name
3 reactions and 1 gene.

reaction | equation | compartment | EC | gene rule | PMID
rxn02141_c0: 3-oxoadipate:NAD+ oxidoreductase | H+ + NADH + Maleylacetate => NAD + 3-Oxoadipate | cytosol | 1.3.1.32 | JASUZV010000005_1_59 | -
rxn02142_c0: 3-oxoadipate:NADP+ oxidoreductase | H+ + NADPH + Maleylacetate => NADP + 3-Oxoadipate | cytosol | 1.3.1.32 | JASUZV010000005_1_59 | -
rxn16086_c0: maleylacetate reductase | H+ + NADH + 5-Methylmaleylacetate => NAD + 2-Methyl-3-oxoadipate | cytosol | 1.3.1.32 | JASUZV010000005_1_59 | -